Pathway: Fatty acid metabolism - Xylophilus rhododendri
KEGG pathway xyk01212
Organism: Xylophilus rhododendri (Prokaryotes > Bacteria > Betaproteobacteria > Xylophilus)
Projected from a reference pathway through KEGG orthologs, so not all of it need apply to this organism.
Class: Pathway map

Fatty acid biosynthesis, elongation (module M00083, complete in this genome):
Step 1: Acetyl-[acyl-carrier protein] + Malonyl-[acyl-carrier protein] => Acetoacetyl-[acp]. Acetyl-[acyl-carrier protein] + Malonyl-[acyl-carrier protein] <=> Acetoacetyl-[acp] + CO2 + Acyl-carrier protein (R04355, EC 2.3.1.179). Catalysed by 3-oxoacyl-[acyl-carrier-protein] synthase II: fabF (GT347_08565).
Step 2: Acetoacetyl-[acp] => (3R)-3-Hydroxybutanoyl-[acyl-carrier protein]. (3R)-3-Hydroxybutanoyl-[acyl-carrier protein] + NADP+ <=> Acetoacetyl-[acp] + NADPH + H+ (R04533, EC 1.1.1.100). Catalysed by 3-oxoacyl-[acyl-carrier protein] reductase: GT347_07100, GT347_08290, fabG (GT347_08575), GT347_08785, GT347_12370, GT347_17025, GT347_19855, GT347_22015, GT347_26815, GT347_26980.
Step 3: (3R)-3-Hydroxybutanoyl-[acyl-carrier protein] => But-2-enoyl-[acyl-carrier protein]. (3R)-3-Hydroxybutanoyl-[acyl-carrier protein] <=> But-2-enoyl-[acyl-carrier protein] + H2O (R04428, EC 4.2.1.59). Catalysed by 3-hydroxyacyl-[acyl-carrier-protein] dehydratase: fabZ (GT347_02605).
Step 4: But-2-enoyl-[acyl-carrier protein] => Butyryl-[acp]. Butyryl-[acp] + NAD+ <=> But-2-enoyl-[acyl-carrier protein] + NADH + H+ (R04429, EC 1.3.1.9). Catalysed by enoyl-[acyl-carrier protein] reductase I: fabI (GT347_01725). Alternatively: Butyryl-[acp] + NADP+ <=> But-2-enoyl-[acyl-carrier protein] + NADPH + H+ (R04430, EC 1.3.1.10). Catalysed by enoyl-[acyl-carrier protein] reductase I: fabI.
Step 5: Butyryl-[acp] + Malonyl-[acyl-carrier protein] => 3-Oxohexanoyl-[acp]. Butyryl-[acp] + Malonyl-[acyl-carrier protein] <=> 3-Oxohexanoyl-[acp] + CO2 + Acyl-carrier protein (R04952, EC 2.3.1.179). Catalysed by 3-oxoacyl-[acyl-carrier-protein] synthase II: fabF.
Step 6: 3-Oxohexanoyl-[acp] => (3R)-3-Hydroxyhexanoyl-[acyl-carrier protein]. (3R)-3-Hydroxyhexanoyl-[acyl-carrier protein] + NADP+ <=> 3-Oxohexanoyl-[acp] + NADPH + H+ (R04953, EC 1.1.1.100). Catalysed by 3-oxoacyl-[acyl-carrier protein] reductase: GT347_07100, GT347_08290, fabG, GT347_08785, GT347_12370, GT347_17025, GT347_19855, GT347_22015, GT347_26815, GT347_26980.
Step 7: (3R)-3-Hydroxyhexanoyl-[acyl-carrier protein] => trans-Hex-2-enoyl-[acp]. (3R)-3-Hydroxyhexanoyl-[acyl-carrier protein] <=> trans-Hex-2-enoyl-[acp] + H2O (R04954, EC 4.2.1.59). Catalysed by 3-hydroxyacyl-[acyl-carrier-protein] dehydratase: fabZ.
Step 8: trans-Hex-2-enoyl-[acp] => Hexanoyl-[acp]. Hexanoyl-[acp] + NAD+ <=> trans-Hex-2-enoyl-[acp] + NADH + H+ (R04955, EC 1.3.1.9). Catalysed by enoyl-[acyl-carrier protein] reductase I: fabI. Alternatively: Hexanoyl-[acp] + NADP+ <=> trans-Hex-2-enoyl-[acp] + NADPH + H+ (R04956, EC 1.3.1.10). Catalysed by enoyl-[acyl-carrier protein] reductase I: fabI.
Step 9: Hexanoyl-[acp] + Malonyl-[acyl-carrier protein] => 3-Oxooctanoyl-[acp]. Hexanoyl-[acp] + Malonyl-[acyl-carrier protein] <=> 3-Oxooctanoyl-[acp] + CO2 + Acyl-carrier protein (R04957, EC 2.3.1.179). Catalysed by 3-oxoacyl-[acyl-carrier-protein] synthase II: fabF.
Step 10: 3-Oxooctanoyl-[acp] => (3R)-3-Hydroxyoctanoyl-[acyl-carrier protein]. (3R)-3-Hydroxyoctanoyl-[acyl-carrier protein] + NADP+ <=> 3-Oxooctanoyl-[acp] + NADPH + H+ (R04536, EC 1.1.1.100). Catalysed by 3-oxoacyl-[acyl-carrier protein] reductase: GT347_07100, GT347_08290, fabG, GT347_08785, GT347_12370, GT347_17025, GT347_19855, GT347_22015, GT347_26815, GT347_26980.
Step 11: (3R)-3-Hydroxyoctanoyl-[acyl-carrier protein] => trans-Oct-2-enoyl-[acp]. (3R)-3-Hydroxyoctanoyl-[acyl-carrier protein] <=> trans-Oct-2-enoyl-[acp] + H2O (R04537, EC 4.2.1.59). Catalysed by 3-hydroxyacyl-[acyl-carrier-protein] dehydratase: fabZ.
Step 12: trans-Oct-2-enoyl-[acp] => Octanoyl-[acp]. Octanoyl-[acp] + NAD+ <=> trans-Oct-2-enoyl-[acp] + NADH + H+ (R04958, EC 1.3.1.9). Catalysed by enoyl-[acyl-carrier protein] reductase I: fabI. Alternatively: Octanoyl-[acp] + NADP+ <=> trans-Oct-2-enoyl-[acp] + NADPH + H+ (R04959, EC 1.3.1.10). Catalysed by enoyl-[acyl-carrier protein] reductase I: fabI.
Step 13: Octanoyl-[acp] + Malonyl-[acyl-carrier protein] => 3-Oxodecanoyl-[acp]. Octanoyl-[acp] + Malonyl-[acyl-carrier protein] <=> 3-Oxodecanoyl-[acp] + CO2 + Acyl-carrier protein (R04960, EC 2.3.1.179). Catalysed by 3-oxoacyl-[acyl-carrier-protein] synthase II: fabF.
Step 14: 3-Oxodecanoyl-[acp] => (3R)-3-Hydroxydecanoyl-[acyl-carrier protein]. (3R)-3-Hydroxydecanoyl-[acyl-carrier protein] + NADP+ <=> 3-Oxodecanoyl-[acp] + NADPH (R04534, EC 1.1.1.100). Catalysed by 3-oxoacyl-[acyl-carrier protein] reductase: GT347_07100, GT347_08290, fabG, GT347_08785, GT347_12370, GT347_17025, GT347_19855, GT347_22015, GT347_26815, GT347_26980.
Step 15: (3R)-3-Hydroxydecanoyl-[acyl-carrier protein] => trans-Dec-2-enoyl-[acp]. (3R)-3-Hydroxydecanoyl-[acyl-carrier protein] <=> trans-Dec-2-enoyl-[acp] + H2O (R04535, EC 4.2.1.59). Catalysed by 3-hydroxyacyl-[acyl-carrier-protein] dehydratase: fabZ.
Step 16: trans-Dec-2-enoyl-[acp] => Decanoyl-[acp]. Decanoyl-[acp] + NAD+ <=> trans-Dec-2-enoyl-[acp] + NADH + H+ (R04961, EC 1.3.1.9). Catalysed by enoyl-[acyl-carrier protein] reductase I: fabI. Alternatively: Decanoyl-[acp] + NADP+ <=> trans-Dec-2-enoyl-[acp] + NADPH + H+ (R04962, EC 1.3.1.10). Catalysed by enoyl-[acyl-carrier protein] reductase I: fabI.
Step 17: Decanoyl-[acp] + Malonyl-[acyl-carrier protein] => 3-Oxododecanoyl-[acp]. Decanoyl-[acp] + Malonyl-[acyl-carrier protein] <=> 3-Oxododecanoyl-[acp] + CO2 + Acyl-carrier protein (R04963, EC 2.3.1.179). Catalysed by 3-oxoacyl-[acyl-carrier-protein] synthase II: fabF.
Step 18: 3-Oxododecanoyl-[acp] => (3R)-3-Hydroxydodecanoyl-[acyl-carrier protein]. (3R)-3-Hydroxydodecanoyl-[acyl-carrier protein] + NADP+ <=> 3-Oxododecanoyl-[acp] + NADPH + H+ (R04964, EC 1.1.1.100). Catalysed by 3-oxoacyl-[acyl-carrier protein] reductase: GT347_07100, GT347_08290, fabG, GT347_08785, GT347_12370, GT347_17025, GT347_19855, GT347_22015, GT347_26815, GT347_26980.
Step 19: (3R)-3-Hydroxydodecanoyl-[acyl-carrier protein] => trans-Dodec-2-enoyl-[acp]. (3R)-3-Hydroxydodecanoyl-[acyl-carrier protein] <=> trans-Dodec-2-enoyl-[acp] + H2O (R04965, EC 4.2.1.59). Catalysed by 3-hydroxyacyl-[acyl-carrier-protein] dehydratase: fabZ.
Step 20: trans-Dodec-2-enoyl-[acp] => Dodecanoyl-[acyl-carrier protein]. Dodecanoyl-[acyl-carrier protein] + NAD+ <=> trans-Dodec-2-enoyl-[acp] + NADH + H+ (R04724, EC 1.3.1.9). Catalysed by enoyl-[acyl-carrier protein] reductase I: fabI. Alternatively: Dodecanoyl-[acyl-carrier protein] + NADP+ <=> trans-Dodec-2-enoyl-[acp] + NADPH + H+ (R04725, EC 1.3.1.10). Catalysed by enoyl-[acyl-carrier protein] reductase I: fabI.
Step 21: Dodecanoyl-[acyl-carrier protein] + Malonyl-[acyl-carrier protein] => 3-Oxotetradecanoyl-[acp]. Dodecanoyl-[acyl-carrier protein] + Malonyl-[acyl-carrier protein] <=> 3-Oxotetradecanoyl-[acp] + CO2 + Acyl-carrier protein (R04726, EC 2.3.1.179). Catalysed by 3-oxoacyl-[acyl-carrier-protein] synthase II: fabF.
Step 22: 3-Oxotetradecanoyl-[acp] => (3R)-3-Hydroxytetradecanoyl-[acyl-carrier protein]. (3R)-3-Hydroxytetradecanoyl-[acyl-carrier protein] + NADP+ <=> 3-Oxotetradecanoyl-[acp] + NADPH + H+ (R04566, EC 1.1.1.100). Catalysed by 3-oxoacyl-[acyl-carrier protein] reductase: GT347_07100, GT347_08290, fabG, GT347_08785, GT347_12370, GT347_17025, GT347_19855, GT347_22015, GT347_26815, GT347_26980.
Step 23: (3R)-3-Hydroxytetradecanoyl-[acyl-carrier protein] => trans-Tetradec-2-enoyl-[acp]. (3R)-3-Hydroxytetradecanoyl-[acyl-carrier protein] <=> trans-Tetradec-2-enoyl-[acp] + H2O (R04568, EC 4.2.1.59). Catalysed by 3-hydroxyacyl-[acyl-carrier-protein] dehydratase: fabZ.
Step 24: trans-Tetradec-2-enoyl-[acp] => Tetradecanoyl-[acp]. Tetradecanoyl-[acp] + NAD+ <=> trans-Tetradec-2-enoyl-[acp] + NADH + H+ (R04966, EC 1.3.1.9). Catalysed by enoyl-[acyl-carrier protein] reductase I: fabI. Alternatively: Tetradecanoyl-[acp] + NADP+ <=> trans-Tetradec-2-enoyl-[acp] + NADPH + H+ (R04967, EC 1.3.1.10). Catalysed by enoyl-[acyl-carrier protein] reductase I: fabI.
Step 25: Tetradecanoyl-[acp] + Malonyl-[acyl-carrier protein] => 3-Oxohexadecanoyl-[acp]. Tetradecanoyl-[acp] + Malonyl-[acyl-carrier protein] <=> 3-Oxohexadecanoyl-[acp] + CO2 + Acyl-carrier protein (R04968, EC 2.3.1.179). Catalysed by 3-oxoacyl-[acyl-carrier-protein] synthase II: fabF.
Step 26: 3-Oxohexadecanoyl-[acp] => (3R)-3-Hydroxypalmitoyl-[acyl-carrier protein]. (3R)-3-Hydroxypalmitoyl-[acyl-carrier protein] + NADP+ <=> 3-Oxohexadecanoyl-[acp] + NADPH + H+ (R04543, EC 1.1.1.100). Catalysed by 3-oxoacyl-[acyl-carrier protein] reductase: GT347_07100, GT347_08290, fabG, GT347_08785, GT347_12370, GT347_17025, GT347_19855, GT347_22015, GT347_26815, GT347_26980.
Step 27: (3R)-3-Hydroxypalmitoyl-[acyl-carrier protein] => trans-Hexadec-2-enoyl-[acp]. (3R)-3-Hydroxypalmitoyl-[acyl-carrier protein] <=> trans-Hexadec-2-enoyl-[acp] + H2O (R04544, EC 4.2.1.59). Catalysed by 3-hydroxyacyl-[acyl-carrier-protein] dehydratase: fabZ.
Step 28: trans-Hexadec-2-enoyl-[acp] => Hexadecanoyl-[acp]. Hexadecanoyl-[acp] + NAD+ <=> trans-Hexadec-2-enoyl-[acp] + NADH + H+ (R04969, EC 1.3.1.9). Catalysed by enoyl-[acyl-carrier protein] reductase I: fabI. Alternatively: Hexadecanoyl-[acp] + NADP+ <=> trans-Hexadec-2-enoyl-[acp] + NADPH + H+ (R04970, EC 1.3.1.10). Catalysed by enoyl-[acyl-carrier protein] reductase I: fabI.

beta-Oxidation (module M00087, complete in this genome):
Step 1: Palmitoyl-CoA => trans-Hexadec-2-enoyl-CoA. Palmitoyl-CoA + FAD <=> trans-Hexadec-2-enoyl-CoA + FADH2 (R01279, EC 1.3.8.7). Catalysed by acyl-CoA dehydrogenase: GT347_01940, GT347_05420, GT347_11625, GT347_25420.
Step 2: trans-Hexadec-2-enoyl-CoA <=> (S)-3-Hydroxyhexadecanoyl-CoA. (S)-3-Hydroxyhexadecanoyl-CoA <=> trans-Hexadec-2-enoyl-CoA + H2O (R04738, EC 4.2.1.17). Catalysed by enoyl-CoA hydratase: GT347_16565.
Step 3: (S)-3-Hydroxyhexadecanoyl-CoA <=> 3-Oxopalmitoyl-CoA. (S)-3-Hydroxyhexadecanoyl-CoA + NAD+ <=> 3-Oxopalmitoyl-CoA + NADH + H+ (R04737, EC 1.1.1.35). Catalysed by 3-hydroxyacyl-CoA dehydrogenase: GT347_22330.
Step 4: 3-Oxopalmitoyl-CoA <=> Tetradecanoyl-CoA + Acetyl-CoA. Tetradecanoyl-CoA + Acetyl-CoA <=> CoA + 3-Oxopalmitoyl-CoA (R03991, EC 2.3.1.16). Catalysed by acetyl-CoA acyltransferase: GT347_22325.
Step 5: Tetradecanoyl-CoA => trans-Tetradec-2-enoyl-CoA. Tetradecanoyl-CoA + FAD <=> trans-Tetradec-2-enoyl-CoA + FADH2 (R03990, EC 1.3.8.7). Catalysed by acyl-CoA dehydrogenase: GT347_01940, GT347_05420, GT347_11625, GT347_25420.
Step 6: trans-Tetradec-2-enoyl-CoA <=> (S)-3-Hydroxytetradecanoyl-CoA. (S)-3-Hydroxytetradecanoyl-CoA <=> trans-Tetradec-2-enoyl-CoA + H2O (R04740, EC 4.2.1.17). Catalysed by enoyl-CoA hydratase: GT347_16565.
Step 7: (S)-3-Hydroxytetradecanoyl-CoA <=> 3-Oxotetradecanoyl-CoA. (S)-3-Hydroxytetradecanoyl-CoA + NAD+ <=> 3-Oxotetradecanoyl-CoA + NADH (R04739, EC 1.1.1.35). Catalysed by 3-hydroxyacyl-CoA dehydrogenase: GT347_22330.
Step 8: 3-Oxotetradecanoyl-CoA <=> Lauroyl-CoA + Acetyl-CoA. Lauroyl-CoA + Acetyl-CoA <=> CoA + 3-Oxotetradecanoyl-CoA (R03858, EC 2.3.1.16). Catalysed by acetyl-CoA acyltransferase: GT347_22325.
Step 9: Lauroyl-CoA => 2-trans-Dodecenoyl-CoA. Lauroyl-CoA + FAD <=> 2-trans-Dodecenoyl-CoA + FADH2 (R03857, EC 1.3.8.7). Catalysed by acyl-CoA dehydrogenase: GT347_01940, GT347_05420, GT347_11625, GT347_25420.
Step 10: 2-trans-Dodecenoyl-CoA <=> (S)-3-Hydroxydodecanoyl-CoA. (S)-3-Hydroxydodecanoyl-CoA <=> 2-trans-Dodecenoyl-CoA + H2O (R04170, EC 4.2.1.17). Catalysed by enoyl-CoA hydratase: GT347_16565.
Step 11: (S)-3-Hydroxydodecanoyl-CoA <=> 3-Oxododecanoyl-CoA. (S)-3-Hydroxydodecanoyl-CoA + NAD+ <=> 3-Oxododecanoyl-CoA + NADH + H+ (R04741, EC 1.1.1.35). Catalysed by 3-hydroxyacyl-CoA dehydrogenase: GT347_22330.
Step 12: 3-Oxododecanoyl-CoA <=> Decanoyl-CoA + Acetyl-CoA. Decanoyl-CoA + Acetyl-CoA <=> CoA + 3-Oxododecanoyl-CoA (R04742, EC 2.3.1.16). Catalysed by acetyl-CoA acyltransferase: GT347_22325.
Step 13: Decanoyl-CoA => trans-Dec-2-enoyl-CoA. Decanoyl-CoA + FAD <=> trans-Dec-2-enoyl-CoA + FADH2 (R04754, EC 1.3.8.7). Catalysed by acyl-CoA dehydrogenase: GT347_01940, GT347_05420, GT347_11625, GT347_25420.
Step 14: trans-Dec-2-enoyl-CoA <=> (S)-Hydroxydecanoyl-CoA. (S)-Hydroxydecanoyl-CoA <=> trans-Dec-2-enoyl-CoA + H2O (R04744, EC 4.2.1.17). Catalysed by enoyl-CoA hydratase: GT347_16565.
Step 15: (S)-Hydroxydecanoyl-CoA <=> 3-Oxodecanoyl-CoA. (S)-Hydroxydecanoyl-CoA + NAD+ <=> 3-Oxodecanoyl-CoA + NADH + H+ (R04743, EC 1.1.1.35). Catalysed by 3-hydroxyacyl-CoA dehydrogenase: GT347_22330.
Step 16: 3-Oxodecanoyl-CoA <=> Octanoyl-CoA + Acetyl-CoA. Octanoyl-CoA + Acetyl-CoA <=> CoA + 3-Oxodecanoyl-CoA (R03778, EC 2.3.1.16). Catalysed by acetyl-CoA acyltransferase: GT347_22325.
Step 17: Octanoyl-CoA => trans-Oct-2-enoyl-CoA. Octanoyl-CoA + FAD <=> trans-Oct-2-enoyl-CoA + FADH2 (R03777, EC 1.3.8.7). Catalysed by acyl-CoA dehydrogenase: GT347_01940, GT347_05420, GT347_11625, GT347_25420.
Step 18: trans-Oct-2-enoyl-CoA <=> (S)-3-Hydroxyoctanoyl-CoA. (S)-3-Hydroxyoctanoyl-CoA <=> trans-Oct-2-enoyl-CoA + H2O (R04746, EC 4.2.1.17). Catalysed by enoyl-CoA hydratase: GT347_16565.
Step 19: (S)-3-Hydroxyoctanoyl-CoA <=> 3-Oxooctanoyl-CoA. (S)-3-Hydroxyoctanoyl-CoA + NAD+ <=> 3-Oxooctanoyl-CoA + NADH + H+ (R04745, EC 1.1.1.35). Catalysed by 3-hydroxyacyl-CoA dehydrogenase: GT347_22330.
Step 20: 3-Oxooctanoyl-CoA <=> Hexanoyl-CoA + Acetyl-CoA. Hexanoyl-CoA + Acetyl-CoA <=> CoA + 3-Oxooctanoyl-CoA (R04747, EC 2.3.1.16). Catalysed by acetyl-CoA acyltransferase: GT347_22325.
Step 21: Hexanoyl-CoA => trans-Hex-2-enoyl-CoA. Hexanoyl-CoA + FAD <=> trans-Hex-2-enoyl-CoA + FADH2 (R04751, EC 1.3.8.7). Catalysed by acyl-CoA dehydrogenase: GT347_01940, GT347_05420, GT347_11625, GT347_25420.
Step 22: trans-Hex-2-enoyl-CoA <=> (S)-Hydroxyhexanoyl-CoA. (S)-Hydroxyhexanoyl-CoA <=> trans-Hex-2-enoyl-CoA + H2O (R04749, EC 4.2.1.17). Catalysed by enoyl-CoA hydratase: GT347_16565.
Step 23: (S)-Hydroxyhexanoyl-CoA <=> 3-Oxohexanoyl-CoA. (S)-Hydroxyhexanoyl-CoA + NAD+ <=> 3-Oxohexanoyl-CoA + NADH + H+ (R04748, EC 1.1.1.35). Catalysed by 3-hydroxyacyl-CoA dehydrogenase: GT347_22330.
Step 24: 3-Oxohexanoyl-CoA <=> Butanoyl-CoA + Acetyl-CoA. Acetyl-CoA + Butanoyl-CoA <=> CoA + 3-Oxohexanoyl-CoA (R01177, EC 2.3.1.16, 2.3.1.9). Catalysed by acetyl-CoA C-acetyltransferase: GT347_04115, GT347_15655, GT347_22325.
Step 25: Butanoyl-CoA <=> Crotonoyl-CoA. Butanoyl-CoA + FAD <=> FADH2 + Crotonoyl-CoA (R01175, EC 1.3.8.7). Catalysed by acyl-CoA dehydrogenase: GT347_01940, GT347_05420, GT347_11625, GT347_25420.
Step 26: Crotonoyl-CoA <=> (S)-3-Hydroxybutanoyl-CoA. (S)-3-Hydroxybutanoyl-CoA <=> Crotonoyl-CoA + H2O (R03026, EC 4.2.1.17). Catalysed by enoyl-CoA hydratase: GT347_16565.
Step 27: (S)-3-Hydroxybutanoyl-CoA <=> Acetoacetyl-CoA. (S)-3-Hydroxybutanoyl-CoA + NAD+ <=> Acetoacetyl-CoA + NADH + H+ (R01975, EC 1.1.1.35). Catalysed by 3-hydroxyacyl-CoA dehydrogenase: GT347_22330.
Step 28: Acetoacetyl-CoA <=> Acetyl-CoA. 2 Acetyl-CoA <=> CoA + Acetoacetyl-CoA (R00238, EC 2.3.1.16, 2.3.1.9). Catalysed by acetyl-CoA C-acetyltransferase: GT347_04115, GT347_15655, GT347_22325.

Fatty acid biosynthesis, initiation (module M00082, complete in this genome):
Step 1: Acetyl-CoA => Malonyl-CoA. ATP + Acetyl-CoA + HCO3- <=> ADP + Orthophosphate + Malonyl-CoA (R00742, EC 6.4.1.2). Catalysed by acetyl-CoA carboxylase, biotin carboxylase subunit: accC (GT347_18610); acetyl-CoA carboxylase carboxyl transferase subunit alpha: GT347_01380; acetyl-CoA carboxylase carboxyl transferase subunit beta: GT347_23685; acetyl-CoA carboxylase biotin carboxyl carrier protein: GT347_18605; acetyl-CoA/propionyl-CoA/long-chain acyl-CoA carboxylase, biotin carboxylase, biotin carboxyl carrier protein: GT347_17610.
Step 2: Malonyl-CoA => Malonyl-[acyl-carrier protein]. Malonyl-CoA + Acyl-carrier protein <=> CoA + Malonyl-[acyl-carrier protein] (R01626, EC 2.3.1.39). Catalysed by [acyl-carrier-protein] S-malonyltransferase: fabD (GT347_08580).
Step 3: From the substrate of step 1: Acetyl-CoA => Acetyl-[acyl-carrier protein]. Reaction R01624. No gene is listed for this step.
Step 4: Acetyl-[acyl-carrier protein] + Malonyl-[acyl-carrier protein] => Acetoacetyl-[acp]. Reaction R04355 (fabF), as in step 1 of module M00083.
* Alternative to steps 3-4: Acetyl-CoA + Malonyl-[acyl-carrier protein] => Acetoacetyl-[acp]. Acetyl-CoA + Malonyl-[acyl-carrier protein] <=> Acetoacetyl-[acp] + CoA + CO2 (R10707, EC 2.3.1.180). Catalysed by 3-oxoacyl-[acyl-carrier-protein] synthase III: GT347_08080, fabH (GT347_08585).

Further reactions:
* Hexadecanoic acid => Palmitoyl-CoA. ATP + Hexadecanoic acid + CoA <=> AMP + Palmitoyl-CoA + Diphosphate (R01280, EC 6.2.1.3). Catalysed by long-chain-fatty-acid---CoA ligase: GT347_12295, GT347_13415.
* Hexadecanoyl-[acp] => 3-Oxostearoyl-[acp]. Hexadecanoyl-[acp] + Malonyl-[acyl-carrier protein] <=> 3-Oxostearoyl-[acp] + Acyl-carrier protein + CO2 (R07762, EC 2.3.1.179). Catalysed by 3-oxoacyl-[acyl-carrier-protein] synthase II: fabF.
* 3-Oxostearoyl-[acp] => (3R)-3-Hydroxyoctadecanoyl-[acyl-carrier protein]. 3-Oxostearoyl-[acp] + NADPH + H+ <=> (3R)-3-Hydroxyoctadecanoyl-[acyl-carrier protein] + NADP+ (R07763, EC 1.1.1.100). Catalysed by 3-oxoacyl-[acyl-carrier protein] reductase: GT347_07100, GT347_08290, fabG, GT347_08785, GT347_12370, GT347_17025, GT347_19855, GT347_22015, GT347_26815, GT347_26980.
* (3R)-3-Hydroxyoctadecanoyl-[acyl-carrier protein] => (2E)-Octadecenoyl-[acp]. (3R)-3-Hydroxyoctadecanoyl-[acyl-carrier protein] <=> (2E)-Octadecenoyl-[acp] + H2O (R07764, EC 2.3.1.-, 4.2.1.-). Catalysed by 3-hydroxyacyl-[acyl-carrier-protein] dehydratase: fabZ.
* (2E)-Octadecenoyl-[acp] => Octadecanoyl-[acyl-carrier protein]. (2E)-Octadecenoyl-[acp] + NADH + H+ <=> Octadecanoyl-[acyl-carrier protein] + NAD+ (R07765, EC 1.3.1.9). Catalysed by enoyl-[acyl-carrier protein] reductase I: fabI.
* Links Stearoyl-CoA and Oleoyl-CoA. Stearoyl-CoA + 2 Ferrocytochrome b5 + Oxygen + 2 H+ <=> Oleoyl-CoA + 2 Ferricytochrome b5 + 2 H2O (R02222, EC 1.14.19.1). Catalysed by stearoyl-CoA desaturase (Delta-9 desaturase): GT347_21190.

Modules complete in this genome:
* beta-Oxidation, acyl-CoA synthesis (M00086)
* Fatty acid biosynthesis, initiation (M00082)
* Fatty acid biosynthesis, elongation (M00083)
* beta-Oxidation (M00087)
